AGORA2 Streptococcus pneumoniae CDC0288 04: Tetrahydrobiopterin metabolism
Organism: Streptococcus pneumoniae CDC0288 04
3 reactions and 2 genes.

1. 6, 7-Dihydropteridine Reductase (DHPR), EC 1.5.1.34
   6,7-dihydrobiopterin + H+ + NADH → NAD+ + 5,6,7,8-tetrahydrobiopterin  (cytosol)
   Genes: SP28804_RS04055
   MetaNetX MNXR97436

2. GTP Cyclohydrolase I (GTPCI), EC 3.5.4.16
   GTP + H2O → 7,8-dihydroneopterin 3-triphosphate(4-) + Formate + H+  (cytosol)
   Genes: 453364.9.304_1.peg
   Rhea 17476; KEGG R00424; MetaNetX MNXR100453

3. NADPH:6, 7-Dihydropteridine Oxidoreductase Ec:1.5.1.34 (r0398)
   6,7-dihydrobiopterin + H+ + NADPH → NADP+ + 5,6,7,8-tetrahydrobiopterin  (cytosol)
   Genes: SP28804_RS04055
   MetaNetX MNXR105334

Genes: SP28804_RS04055, 453364.9.304_1.peg